Pathway: Biosynthesis of secondary metabolites - Candidatus Contubernalis alkaliaceticus (part 2 of 2)
KEGG pathway calk01110
Organism: Candidatus Contubernalis alkaliaceticus (Prokaryotes > Bacteria > other Bacillota > Contubernalis)
Derived from the reference map by orthology, which does not show that the pathway is active here.

## Further reactions
4-Hydroxy-3-polyprenylbenzoate <=> 2-Polyprenylphenol. 2-Polyprenylphenol + CO2 <=> 4-Hydroxy-3-polyprenylbenzoate (R04985, EC 4.1.1.98). Catalysed by 4-hydroxy-3-polyprenylbenzoate decarboxylase: HUE98_12260.
D-Fructose 6-phosphate <=> D-Mannose 6-phosphate. D-Mannose 6-phosphate <=> D-Fructose 6-phosphate (R00772, EC 5.3.1.8). Catalysed by mannose-1-phosphate guanylyltransferase / mannose-6-phosphate isomerase: HUE98_17050.
D-Mannose 6-phosphate <=> D-Mannose 1-phosphate (R01818, EC 5.4.2.8). Catalysed by mannose-1-phosphate guanylyltransferase / phosphomannomutase: HUE98_14890, HUE98_15875.
D-Mannose 1-phosphate <=> GDP-mannose. GTP + D-Mannose 1-phosphate <=> Diphosphate + GDP-mannose (R00885, EC 2.7.7.13). Catalysed by mannose-1-phosphate guanylyltransferase / mannose-6-phosphate isomerase: HUE98_17050; mannose-1-phosphate guanylyltransferase / phosphomannomutase: HUE98_14890, HUE98_15875.
Anthraniloyl-CoA <=> 2-Methylquinolin-4-ol. Anthraniloyl-CoA + 2 Malonyl-CoA <=> 2-Methylquinolin-4-ol + 3 CO2 + 3 CoA (R12049, EC 2.3.1.-). Catalysed by acyl carrier protein: acpP (HUE98_11990).
Indoleglycerol phosphate <=> Indole. Indoleglycerol phosphate <=> Indole + D-Glyceraldehyde 3-phosphate (R02340, EC 4.2.1.20). Catalysed by tryptophan synthase alpha chain: HUE98_11130; tryptophan synthase beta chain: trpB; tryptophan synthase beta chain: HUE98_05025.
L-Methionine <=> S-Adenosyl-L-methionine. Orthophosphate + Diphosphate + S-Adenosyl-L-methionine <=> ATP + L-Methionine + H2O (R00177, EC 2.5.1.6). Catalysed by S-adenosylmethionine synthetase: HUE98_00865.
Acetyl-CoA + Oxaloacetate <=> Citrate. Citrate + CoA <=> Acetyl-CoA + H2O + Oxaloacetate (R00351, EC 2.3.3.1). Catalysed by citrate synthase: HUE98_05640, HUE98_09025.
Citrate <=> cis-Aconitate. Citrate <=> cis-Aconitate + H2O (R01325, EC 4.2.1.3). Catalysed by aconitate hydratase: HUE98_07280.
cis-Aconitate <=> Isocitrate. Isocitrate <=> cis-Aconitate + H2O (R01900, EC 4.2.1.3). Catalysed by aconitate hydratase: HUE98_07280.
L-Arogenate <=> L-Phenylalanine. L-Arogenate <=> L-Phenylalanine + H2O + CO2 (R00691, EC 4.2.1.51). Catalysed by prephenate dehydratase: pheA.
trans,trans-Farnesyl diphosphate <=> di-trans,poly-cis-Undecaprenyl diphosphate. trans,trans-Farnesyl diphosphate + 8 Isopentenyl diphosphate <=> di-trans,poly-cis-Undecaprenyl diphosphate + 8 Diphosphate (R06447, EC 2.5.1.31). Catalysed by undecaprenyl diphosphate synthase: HUE98_06800.
trans,trans-Farnesyl diphosphate <=> all-trans-Heptaprenyl diphosphate. trans,trans-Farnesyl diphosphate + 4 Isopentenyl diphosphate <=> all-trans-Heptaprenyl diphosphate + 4 Diphosphate (R09247, EC 2.5.1.30). Catalysed by heptaprenyl diphosphate synthase component 2: HUE98_11605.
Acyl-carrier protein + Malonyl-CoA <=> Malonyl-[acyl-carrier protein]. Malonyl-CoA + Acyl-carrier protein <=> CoA + Malonyl-[acyl-carrier protein] (R01626, EC 2.3.1.39). Catalysed by [acyl-carrier-protein] S-malonyltransferase: fabD (HUE98_12000).
Acetyl-CoA <=> Malonyl-CoA. ATP + Acetyl-CoA + HCO3- <=> ADP + Orthophosphate + Malonyl-CoA (R00742, EC 6.4.1.2). Catalysed by acetyl-CoA carboxylase carboxyl transferase subunit alpha: HUE98_05205; acetyl-CoA carboxylase carboxyl transferase subunit beta: HUE98_05200.
Acetate <=> Acetyl-CoA. ATP + Acetate + CoA <=> AMP + Diphosphate + Acetyl-CoA (R00235, EC 6.2.1.1). Catalysed by acetyl-CoA synthetase: acs (HUE98_05145), acs (HUE98_05150).
Malonyl-CoA <=> Dodecanoyl-[acyl-carrier protein]. Malonyl-CoA + Acetyl-CoA <=> Dodecanoyl-[acyl-carrier protein] (R11671). Catalysed by 3-oxoacyl-[acyl-carrier protein] reductase: fabG (HUE98_11995); [acyl-carrier-protein] S-malonyltransferase: fabD.
L-Aspartate <=> Oxaloacetate. L-Aspartate + 2-Oxoglutarate <=> Oxaloacetate + L-Glutamate (R00355, EC 2.6.1.1). Catalysed by aspartate aminotransferase: HUE98_13225.
Oxaloacetate <=> Phosphoenolpyruvate. ATP + Oxaloacetate <=> ADP + Phosphoenolpyruvate + CO2 (R00341, EC 4.1.1.49). Catalysed by phosphoenolpyruvate carboxykinase (ATP): pckA (HUE98_10170).
3-(O-Geranylgeranyl)-sn-glycerol 1-phosphate <=> 2,3-Bis-(O-geranylgeranyl)-sn-glycerol 1-phosphate. Geranylgeranyl diphosphate + 3-(O-Geranylgeranyl)-sn-glycerol 1-phosphate <=> Diphosphate + 2,3-Bis-(O-geranylgeranyl)-sn-glycerol 1-phosphate (R04520, EC 2.5.1.42). Catalysed by geranylgeranylglycerol-phosphate geranylgeranyltransferase: HUE98_07755.
2,3-Bis-(O-geranylgeranyl)-sn-glycerol 1-phosphate <=> 2,3-Bis-(O-phytanyl)-sn-glycerol 1-phosphate. 2,3-Bis-(O-phytanyl)-sn-glycerol 1-phosphate + 8 NAD+ <=> 2,3-Bis-(O-geranylgeranyl)-sn-glycerol 1-phosphate + 8 NADH + 8 H+ (R10325, EC 1.3.1.101). Catalysed by digeranylgeranylglycerophospholipid reductase: HUE98_00670.
2,3-Bis-(O-geranylgeranyl)-sn-glycerol 1-phosphate <=> 2,3-Bis-(O-phytanyl)-sn-glycerol 1-phosphate. 2,3-Bis-(O-phytanyl)-sn-glycerol 1-phosphate + 8 NADP+ <=> 2,3-Bis-(O-geranylgeranyl)-sn-glycerol 1-phosphate + 8 NADPH + 8 H+ (R10326, EC 1.3.1.101). Catalysed by digeranylgeranylglycerophospholipid reductase: HUE98_00670.
2,3-Bis-(O-geranylgeranyl)-sn-glycerol 1-phosphate <=> 2,3-Bis-(O-phytanyl)-sn-glycerol 1-phosphate. 2,3-Bis-(O-phytanyl)-sn-glycerol 1-phosphate + Acceptor <=> 2,3-Bis-(O-geranylgeranyl)-sn-glycerol 1-phosphate + Reduced acceptor (R10331, EC 1.3.7.11). Catalysed by digeranylgeranylglycerophospholipid reductase: HUE98_00670.
Pyruvate <=> Phosphoenolpyruvate. ATP + Pyruvate <=> ADP + Phosphoenolpyruvate (R00200, EC 2.7.1.40). Catalysed by pyruvate kinase: pyk (HUE98_05215).
Pyruvate <=> Acetyl-CoA. Pyruvate + CoA + NAD+ <=> Acetyl-CoA + CO2 + NADH + H+ (R00209, EC 1.2.1.104). Catalysed by dihydrolipoyl dehydrogenase: lpdA.
Pyruvate <=> Acetyl-CoA. 2 Reduced ferredoxin + Acetyl-CoA + CO2 + 2 H+ <=> 2 Oxidized ferredoxin + Pyruvate + CoA (R01196, EC 1.2.7.1, 1.2.7.11). Catalysed by pyruvate ferredoxin oxidoreductase alpha subunit: porA (HUE98_04300), porA (HUE98_05040); pyruvate ferredoxin oxidoreductase beta subunit: HUE98_02355, HUE98_04295, HUE98_05045; pyruvate ferredoxin oxidoreductase delta subunit: HUE98_02345, HUE98_05035; pyruvate ferredoxin oxidoreductase gamma subunit: HUE98_04305, HUE98_05030; 2-oxoglutarate/2-oxoacid ferredoxin oxidoreductase subunit alpha: HUE98_00305, HUE98_15390; 2-oxoglutarate/2-oxoacid ferredoxin oxidoreductase subunit beta: HUE98_00310, HUE98_15385; 2-oxoisovalerate/pyruvate ferredoxin oxidoreductase gamma subunit: HUE98_02340.
Sinapyl alcohol <=> Syringyl lignin (R03919, EC 1.11.1.21). Catalysed by catalase-peroxidase: katG (HUE98_08935).
L-Tyrosine <=> 3-(4-Hydroxyphenyl)pyruvate. L-Tyrosine + 2-Oxoglutarate <=> 3-(4-Hydroxyphenyl)pyruvate + L-Glutamate (R00734, EC 2.6.1.1, 2.6.1.9). Catalysed by aspartate aminotransferase: HUE98_13225; histidinol-phosphate aminotransferase: HUE98_04665.
Coniferyl alcohol <=> Guaiacyl lignin (R02596, EC 1.11.1.21). Catalysed by catalase-peroxidase: katG.
4-Coumaryl alcohol <=> p-Hydroxyphenyl lignin (R04007, EC 1.11.1.21). Catalysed by catalase-peroxidase: katG.
Dimethylallyl diphosphate <=> tRNA containing 6-isopentenyladenosine. Dimethylallyl diphosphate + tRNA adenine <=> Diphosphate + tRNA containing 6-isopentenyladenosine (R01122, EC 2.5.1.75). Catalysed by tRNA dimethylallyltransferase: miaA (HUE98_07175).
2-Oxoglutarate <=> Succinyl-CoA. 2 Reduced ferredoxin + Succinyl-CoA + CO2 + 2 H+ <=> 2 Oxidized ferredoxin + 2-Oxoglutarate + CoA (R01197, EC 1.2.7.11, 1.2.7.3). Catalysed by 2-oxoglutarate/2-oxoacid ferredoxin oxidoreductase subunit alpha: HUE98_00305, HUE98_15390; 2-oxoglutarate/2-oxoacid ferredoxin oxidoreductase subunit beta: HUE98_00310, HUE98_15385.
2-Oxoglutarate <=> Succinyl-CoA. 2-Oxoglutarate + CoA + NAD+ <=> Succinyl-CoA + CO2 + NADH + H+ (R08549, EC 1.2.1.105). Catalysed by dihydrolipoyl dehydrogenase: lpdA.
L-Glutamate <=> L-Glutamyl 5-phosphate. ATP + L-Glutamate <=> ADP + L-Glutamyl 5-phosphate (R00239, EC 2.7.2.11). Catalysed by glutamate 5-kinase: proB (HUE98_09960).
L-Glutamate <=> N-Acetyl-L-glutamate. Acetyl-CoA + L-Glutamate <=> CoA + N-Acetyl-L-glutamate (R00259, EC 2.3.1.1). Catalysed by amino-acid N-acetyltransferase: HUE98_04710; glutamate N-acetyltransferase / amino-acid N-acetyltransferase: argJ (HUE98_04920).
N-Acetyl-L-glutamate <=> N-Acetyl-L-glutamate 5-phosphate. ATP + N-Acetyl-L-glutamate <=> ADP + N-Acetyl-L-glutamate 5-phosphate (R02649, EC 2.7.2.8). Catalysed by acetylglutamate kinase: argB (HUE98_04925).
Uroporphyrinogen I <=> Coproporphyrinogen I. Uroporphyrinogen I <=> Coproporphyrinogen I + 4 CO2 (R04972, EC 4.1.1.37). Catalysed by uroporphyrinogen decarboxylase: HUE98_01320, HUE98_01355, HUE98_01430, HUE98_01440, HUE98_01455, HUE98_05500.
Protoporphyrin <=> Magnesium protoporphyrin. ATP + Protoporphyrin + Magnesium cation + H2O <=> ADP + Orthophosphate + Magnesium protoporphyrin + 2 H+ (R03877, EC 6.6.1.1). Catalysed by magnesium chelatase subunit D: HUE98_13755.
3-Phospho-D-glycerate <=> 3-Phospho-D-glyceroyl phosphate. ATP + 3-Phospho-D-glycerate <=> ADP + 3-Phospho-D-glyceroyl phosphate (R01512, EC 2.7.2.3). Catalysed by phosphoglycerate kinase: HUE98_01030.
3-Phospho-D-glycerate <=> 3-Phosphonooxypyruvate. 3-Phospho-D-glycerate + NAD+ <=> 3-Phosphonooxypyruvate + NADH + H+ (R01513, EC 1.1.1.95). Catalysed by D-3-phosphoglycerate dehydrogenase / 2-oxoglutarate reductase: HUE98_04625.
L-Serine <=> Pyruvate. L-Serine <=> Pyruvate + Ammonia (R00220, EC 4.3.1.19). Catalysed by threonine dehydratase: HUE98_00515.
L-Serine <=> O-Phospho-L-serine. O-Phospho-L-serine + H2O <=> L-Serine + Orthophosphate (R00582, EC 3.1.3.3). Catalysed by phosphoserine phosphatase: HUE98_06560.
O-Phospho-L-serine <=> 3-Phosphonooxypyruvate. O-Phospho-L-serine + 2-Oxoglutarate <=> 3-Phosphonooxypyruvate + L-Glutamate (R04173, EC 2.6.1.52). Catalysed by phosphoserine aminotransferase: serC (HUE98_13220).
L-Homocysteine <=> L-Methionine. 5-Methyltetrahydrofolate + L-Homocysteine <=> Tetrahydrofolate + L-Methionine (R00946, EC 2.1.1.13). Catalysed by 5-methyltetrahydrofolate--homocysteine methyltransferase: HUE98_04125.
2-(2'-Methylthio)ethylmalic acid <=> 3-(2'-Methylthio)ethylmalic acid (R08620, EC 4.2.1.170). Catalysed by 3-isopropylmalate/(R)-2-methylmalate dehydratase large subunit: leuC.
2-Oxo-5-methylthiopentanoic acid <=> Homomethionine. 2-Oxo-5-methylthiopentanoic acid + L-Amino acid <=> Homomethionine + 2-Oxo acid (R08622, EC 2.6.1.-). Catalysed by branched-chain amino acid aminotransferase: ilvE.
D-Glycerate <=> 2-Phospho-D-glycerate. D-Glycerate + ATP <=> 2-Phospho-D-glycerate + ADP (R08572, EC 2.7.1.165). Catalysed by glycerate 2-kinase: HUE98_09055.
2-Phospho-D-glycerate <=> Phosphoenolpyruvate. 2-Phospho-D-glycerate <=> Phosphoenolpyruvate + H2O (R00658, EC 4.2.1.11). Catalysed by enolase 1/2/3: eno (HUE98_01045).
2-Phospho-D-glycerate <=> 3-Phospho-D-glycerate (R01518, EC 5.4.2.12). Catalysed by 2,3-bisphosphoglycerate-independent phosphoglycerate mutase: HUE98_01040; 2,3-bisphosphoglycerate-independent phosphoglycerate mutase: apgM (HUE98_01510), HUE98_04595.
Ammonia <=> L-Glutamine. L-Glutamine + H2O <=> L-Glutamate + Ammonia (R00256, EC 6.3.5.5). Catalysed by carbamoyl-phosphate synthase large subunit: carB, HUE98_16945; carbamoyl-phosphate synthase small subunit: carA.
L-Proline <=> (S)-1-Pyrroline-5-carboxylate. L-Proline + NAD+ <=> (S)-1-Pyrroline-5-carboxylate + NADH + H+ (R01248, EC 1.5.1.2). Catalysed by pyrroline-5-carboxylate reductase: proC (HUE98_09965).
L-Proline <=> (S)-1-Pyrroline-5-carboxylate. L-Proline + NADP+ <=> (S)-1-Pyrroline-5-carboxylate + NADPH + H+ (R01251, EC 1.5.1.2). Catalysed by pyrroline-5-carboxylate reductase: proC.
Links Glycerol and Glycerone. Glycerol + NAD+ <=> Glycerone + NADH + H+ (R01034, EC 1.1.1.6). Catalysed by glycerol dehydrogenase: HUE98_02570.
Phosphatidate <=> CDP-diacylglycerol. CTP + Phosphatidate <=> Diphosphate + CDP-diacylglycerol (R01799, EC 2.7.7.41). Catalysed by phosphatidate cytidylyltransferase: HUE98_06805.
Phosphatidate <=> 1-Acyl-sn-glycerol 3-phosphate. Phosphatidate + CoA <=> 1-Acyl-sn-glycerol 3-phosphate + Acyl-CoA (R02241, EC 2.3.1.51). Catalysed by 1-acyl-sn-glycerol-3-phosphate acyltransferase: HUE98_10465.
Phosphatidylcholine <=> 1,2-Diacyl-sn-glycerol. Phosphatidylcholine + H2O <=> 1,2-Diacyl-sn-glycerol + Choline phosphate (R01312, EC 3.1.4.3). Catalysed by phospholipase C: HUE98_16190.
Phosphatidylethanolamine <=> 1,2-Diacyl-sn-glycerol. Phosphatidylethanolamine + H2O <=> 1,2-Diacyl-sn-glycerol + Ethanolamine phosphate (R02052, EC 3.1.4.3). Catalysed by phospholipase C: HUE98_16190.
ADP <=> ATP. ATP + NDP <=> ADP + Nucleoside triphosphate (R00331, EC 2.7.4.6). Catalysed by nucleoside-diphosphate kinase: ndk (HUE98_10245).
L-Glutamate 5-semialdehyde <=> L-Glutamyl 5-phosphate. L-Glutamate 5-semialdehyde + Orthophosphate + NADP+ <=> L-Glutamyl 5-phosphate + NADPH + H+ (R03313, EC 1.2.1.41). Catalysed by glutamate-5-semialdehyde dehydrogenase: HUE98_09955.
N-Acetyl-L-glutamate 5-semialdehyde <=> N-Acetyl-L-glutamate 5-phosphate. N-Acetyl-L-glutamate 5-semialdehyde + Orthophosphate + NADP+ <=> N-Acetyl-L-glutamate 5-phosphate + NADPH + H+ (R03443, EC 1.2.1.38). Catalysed by N-acetyl-gamma-glutamyl-phosphate reductase: HUE98_04915.
S-Adenosylmethioninamine + Putrescine <=> Spermidine. S-Adenosylmethioninamine + Putrescine <=> 5'-Methylthioadenosine + Spermidine (R01920, EC 2.5.1.16). Catalysed by spermidine synthase: speE (HUE98_10250), speE (HUE98_17370).
sn-Glycerol 3-phosphate <=> Glycerone phosphate. sn-Glycerol 3-phosphate + NAD+ <=> Glycerone phosphate + NADH + H+ (R00842, EC 1.1.1.94). Catalysed by glycerol-3-phosphate dehydrogenase (NAD(P)+): HUE98_10405.
sn-Glycerol 3-phosphate <=> Glycerone phosphate. sn-Glycerol 3-phosphate + NADP+ <=> Glycerone phosphate + NADPH + H+ (R00844, EC 1.1.1.94). Catalysed by glycerol-3-phosphate dehydrogenase (NAD(P)+): HUE98_10405.
sn-Glycerol 3-phosphate <=> 1-Acyl-sn-glycerol 3-phosphate. Acyl phosphate + sn-Glycerol 3-phosphate <=> 1-Acyl-sn-glycerol 3-phosphate + Orthophosphate (R12241, EC 2.3.1.275). Catalysed by acyl phosphate:glycerol-3-phosphate acyltransferase: plsY (HUE98_10410).
D-Ribulose 5-phosphate <=> D-Xylulose 5-phosphate (R01529, EC 5.1.3.1). Catalysed by ribulose-phosphate 3-epimerase: HUE98_12145.
D-Fructose 6-phosphate <=> D-Fructose 1,6-bisphosphate. ATP + D-Fructose 6-phosphate <=> ADP + D-Fructose 1,6-bisphosphate (R00756, EC 2.7.1.11). Catalysed by 6-phosphofructokinase 1: pfkA (HUE98_05210).
D-Fructose 1,6-bisphosphate <=> Glycerone phosphate + D-Glyceraldehyde 3-phosphate (R01068, EC 4.1.2.13). Catalysed by fructose-bisphosphate aldolase, class II: HUE98_17335; fructose-bisphosphate aldolase, class I: HUE98_04195.
D-Glyceraldehyde 3-phosphate <=> Glycerone phosphate (R01015, EC 5.3.1.1). Catalysed by triosephosphate isomerase (TIM): HUE98_01035.
D-Glyceraldehyde 3-phosphate <=> 3-Phospho-D-glyceroyl phosphate. D-Glyceraldehyde 3-phosphate + Orthophosphate + NAD+ <=> 3-Phospho-D-glyceroyl phosphate + NADH + H+ (R01061, EC 1.2.1.12). Catalysed by glyceraldehyde 3-phosphate dehydrogenase (phosphorylating): gap (HUE98_01025), gap (HUE98_15920).
D-Glyceraldehyde 3-phosphate + D-Fructose 6-phosphate <=> D-Erythrose 4-phosphate + D-Xylulose 5-phosphate. D-Fructose 6-phosphate + D-Glyceraldehyde 3-phosphate <=> D-Erythrose 4-phosphate + D-Xylulose 5-phosphate (R01067, EC 2.2.1.1). Catalysed by transketolase: HUE98_00935, HUE98_00940.
D-Glyceraldehyde 3-phosphate + Sedoheptulose 7-phosphate <=> D-Xylulose 5-phosphate + D-Ribose 5-phosphate. Sedoheptulose 7-phosphate + D-Glyceraldehyde 3-phosphate <=> D-Ribose 5-phosphate + D-Xylulose 5-phosphate (R01641, EC 2.2.1.1). Catalysed by transketolase: HUE98_00935, HUE98_00940.
D-Ribose 5-phosphate <=> 5-Phospho-alpha-D-ribose 1-diphosphate. ATP + D-Ribose 5-phosphate <=> AMP + 5-Phospho-alpha-D-ribose 1-diphosphate (R01049, EC 2.7.6.1). Catalysed by ribose-phosphate pyrophosphokinase: HUE98_00530.
D-Ribose 5-phosphate <=> D-Ribulose 5-phosphate (R01056, EC 5.3.1.6). Catalysed by ribose 5-phosphate isomerase B: rpiB (HUE98_17225).
D-Glyceraldehyde 3-phosphate + Sedoheptulose 7-phosphate <=> D-Erythrose 4-phosphate + D-Fructose 6-phosphate. Sedoheptulose 7-phosphate + D-Glyceraldehyde 3-phosphate <=> D-Erythrose 4-phosphate + D-Fructose 6-phosphate (R08575, EC 2.2.1.2). Catalysed by transaldolase: fsa (HUE98_17330).
D-Fructose 6-phosphate <=> D-Fructose 1,6-bisphosphate. D-Fructose 1,6-bisphosphate + H2O <=> D-Fructose 6-phosphate + Orthophosphate (R00762, EC 3.1.3.11). Catalysed by fructose-1,6-bisphosphatase II: glpX (HUE98_17325).
2-Oxoadipate <=> Glutaryl-CoA. 2-Oxoadipate + CoA + NAD+ <=> Glutaryl-CoA + CO2 + NADH + H+ (R01933, EC 1.2.1.-). Catalysed by dihydrolipoyl dehydrogenase: lpdA.
Indole <=> L-Tryptophan. L-Serine + Indole <=> L-Tryptophan + H2O (R00674, EC 4.2.1.20). Catalysed by tryptophan synthase alpha chain: HUE98_11130; tryptophan synthase beta chain: trpB; tryptophan synthase beta chain: HUE98_05025.
S-Adenosyl-L-methionine <=> S-Adenosylmethioninamine. S-Adenosyl-L-methionine + H+ <=> S-Adenosylmethioninamine + CO2 (R00178, EC 4.1.1.50). Catalysed by S-adenosylmethionine decarboxylase: HUE98_10255.
L-Arginine <=> Agmatine. L-Arginine <=> Agmatine + CO2 (R00566, EC 4.1.1.19). Catalysed by arginine decarboxylase: HUE98_17375.
Agmatine <=> Putrescine. Agmatine + H2O <=> Putrescine + Urea (R01157, EC 3.5.3.11). Catalysed by agmatinase: speB (HUE98_17365).
Prephenate <=> 3-(4-Hydroxyphenyl)pyruvate. Prephenate + NAD+ <=> 3-(4-Hydroxyphenyl)pyruvate + CO2 + NADH + H+ (R01728, EC 1.3.1.12). Catalysed by prephenate dehydrogenase: HUE98_12855.
Isocitrate <=> 2-Oxoglutarate. Isocitrate + NAD+ <=> 2-Oxoglutarate + CO2 + NADH + H+ (R00709, EC 1.1.1.41). Catalysed by isocitrate dehydrogenase (NAD+): HUE98_05585.
(S)-Malate <=> Fumarate. (S)-Malate <=> Fumarate + H2O (R01082, EC 4.2.1.2). Catalysed by fumarate hydratase subunit alpha: HUE98_05525; fumarate hydratase subunit beta: HUE98_05530.
D-Glucose 1-phosphate <=> alpha-D-Glucose 6-phosphate (R00959, EC 5.4.2.2). Catalysed by phosphoglucomutase: HUE98_17015.
alpha-D-Glucose 6-phosphate <=> beta-D-Glucose 6-phosphate (R02739, EC 5.3.1.9). Catalysed by glucose-6-phosphate isomerase: HUE98_02230.
alpha-D-Glucose 6-phosphate <=> beta-D-Fructose 6-phosphate (R02740, EC 5.3.1.9). Catalysed by glucose-6-phosphate isomerase: HUE98_02230.
alpha-D-Glucose 6-phosphate <=> D-Fructose 6-phosphate (R13199, EC 5.3.1.9). Catalysed by glucose-6-phosphate isomerase: HUE98_02230.
D-Glucose 1-phosphate <=> D-Glucose 6-phosphate (R08639, EC 5.4.2.2). Catalysed by phosphoglucomutase: HUE98_17015.
D-Glucose 6-phosphate <=> D-Glucose. ATP + D-Glucose <=> ADP + D-Glucose 6-phosphate (R00299, EC 2.7.1.2). Catalysed by glucokinase: HUE98_15865.
D-Glucose 6-phosphate <=> D-Fructose 6-phosphate (R00771, EC 5.3.1.9). Catalysed by glucose-6-phosphate isomerase: HUE98_02230.
Starch <=> D-Glucose 1-phosphate. Starch + Orthophosphate <=> Amylose + D-Glucose 1-phosphate (R02111, EC 2.4.1.1). Catalysed by glycogen phosphorylase: glgP (HUE98_07290), glgP (HUE98_09730); 4-alpha-glucanotransferase: HUE98_14870.
L-Homoserine <=> O-Succinyl-L-homoserine. Succinyl-CoA + L-Homoserine <=> CoA + O-Succinyl-L-homoserine (R01777, EC 2.3.1.46). Catalysed by homoserine O-succinyltransferase/O-acetyltransferase: metA (HUE98_04355).
L-Threonine <=> 2-Oxobutanoate. L-Threonine <=> 2-Oxobutanoate + Ammonia (R00996, EC 4.3.1.19). Catalysed by threonine dehydratase: HUE98_00515.
Aminofructose 6-phosphate <=> Iminoerythrose 4-phosphate. Aminofructose 6-phosphate + D-Ribose 5-phosphate <=> Iminoerythrose 4-phosphate + Sedoheptulose 7-phosphate (R06590, EC 2.2.1.1). Catalysed by transketolase: HUE98_00935, HUE98_00940.
AMP <=> ADP. ATP + AMP <=> 2 ADP (R00127, EC 2.7.4.3). Catalysed by adenylate kinase: HUE98_17500.
IMP <=> 1-(5'-Phosphoribosyl)-5-formamido-4-imidazolecarboxamide. IMP + H2O <=> 1-(5'-Phosphoribosyl)-5-formamido-4-imidazolecarboxamide (R01127, EC 3.5.4.10). Catalysed by phosphoribosylaminoimidazolecarboxamide formyltransferase / IMP cyclohydrolase: HUE98_03600, purH (HUE98_05095).
IMP <=> Xanthosine 5'-phosphate. IMP + NAD+ + H2O <=> Xanthosine 5'-phosphate + NADH + H+ (R01130, EC 1.1.1.205). Catalysed by IMP dehydrogenase: guaB (HUE98_00385).
Xanthosine 5'-phosphate <=> Xanthine. Xanthosine 5'-phosphate + Diphosphate <=> Xanthine + 5-Phospho-alpha-D-ribose 1-diphosphate (R02142, EC 2.4.2.8). Catalysed by hypoxanthine phosphoribosyltransferase: hpt (HUE98_00640), hpt (HUE98_11655).
Xanthosine 5'-phosphate <=> Xanthosine. Xanthosine 5'-phosphate + H2O <=> Xanthosine + Orthophosphate (R02719, EC 3.1.3.5). Catalysed by 5'/3'-nucleotidase: surE (HUE98_10185); 5'-nucleotidase / UDP-sugar diphosphatase: HUE98_01520, HUE98_09315.
L-Asparagine <=> L-Aspartate. ATP + L-Aspartate + L-Glutamine + H2O <=> AMP + Diphosphate + L-Asparagine + L-Glutamate (R00578, EC 6.3.5.4). Catalysed by asparagine synthase (glutamine-hydrolysing): HUE98_00775, asnB (HUE98_09165), asnB (HUE98_09725), asnB (HUE98_10140), asnB (HUE98_17005).
5-Phosphoribosylamine <=> 5-Phospho-alpha-D-ribose 1-diphosphate. 5-Phosphoribosylamine + Diphosphate + L-Glutamate <=> L-Glutamine + 5-Phospho-alpha-D-ribose 1-diphosphate + H2O (R01072, EC 2.4.2.14). Catalysed by amidophosphoribosyltransferase: HUE98_05085.
L-Leucine <=> 4-Methyl-2-oxopentanoate. L-Leucine + 2-Oxoglutarate <=> 4-Methyl-2-oxopentanoate + L-Glutamate (R01090, EC 2.6.1.42). Catalysed by branched-chain amino acid aminotransferase: ilvE.
beta-D-Glucose <=> beta-D-Glucose 6-phosphate. ATP + beta-D-Glucose <=> ADP + beta-D-Glucose 6-phosphate (R01600, EC 2.7.1.2). Catalysed by glucokinase: HUE98_15865.
Apo-[acyl-carrier protein] <=> Acyl-carrier protein. CoA + Apo-[acyl-carrier protein] <=> Adenosine 3',5'-bisphosphate + Acyl-carrier protein (R01625, EC 2.7.8.7). Catalysed by holo-[acyl-carrier protein] synthase: acpS (HUE98_04550).
alpha-D-Glucose <=> alpha-D-Glucose 6-phosphate. ATP + alpha-D-Glucose <=> ADP + alpha-D-Glucose 6-phosphate (R01786, EC 2.7.1.2). Catalysed by glucokinase: HUE98_15865.
N-Acetylornithine <=> N-Acetyl-L-glutamate 5-semialdehyde. N-Acetylornithine + 2-Oxoglutarate <=> N-Acetyl-L-glutamate 5-semialdehyde + L-Glutamate (R02283, EC 2.6.1.11). Catalysed by acetylornithine/N-succinyldiaminopimelate aminotransferase: HUE98_04930.
5-Phosphoribosylamine <=> 5'-Phosphoribosylglycinamide. ATP + 5-Phosphoribosylamine + Glycine <=> ADP + Orthophosphate + 5'-Phosphoribosylglycinamide (R04144, EC 6.3.4.13). Catalysed by phosphoribosylamine---glycine ligase: purD (HUE98_05100).
5'-Phosphoribosylglycinamide <=> 5'-Phosphoribosyl-N-formylglycinamide. 10-Formyltetrahydrofolate + 5'-Phosphoribosylglycinamide <=> Tetrahydrofolate + 5'-Phosphoribosyl-N-formylglycinamide (R04325, EC 2.1.2.2). Catalysed by phosphoribosylglycinamide formyltransferase 1: HUE98_05055.
5'-Phosphoribosyl-N-formylglycinamide <=> 2-(Formamido)-N1-(5'-phosphoribosyl)acetamidine. ATP + 5'-Phosphoribosyl-N-formylglycinamide + L-Glutamine + H2O <=> ADP + Orthophosphate + 2-(Formamido)-N1-(5'-phosphoribosyl)acetamidine + L-Glutamate (R04463, EC 6.3.5.3). Catalysed by phosphoribosylformylglycinamidine synthase: HUE98_09105.
2-(Formamido)-N1-(5'-phosphoribosyl)acetamidine <=> Aminoimidazole ribotide. ATP + 2-(Formamido)-N1-(5'-phosphoribosyl)acetamidine <=> ADP + Orthophosphate + Aminoimidazole ribotide (R04208, EC 6.3.3.1). Catalysed by phosphoribosylformylglycinamidine cyclo-ligase: HUE98_05090.
5-Carboxyamino-1-(5-phospho-D-ribosyl)imidazole <=> 1-(5-Phospho-D-ribosyl)-5-amino-4-imidazolecarboxylate (R07405, EC 5.4.99.18). Catalysed by 5-(carboxyamino)imidazole ribonucleotide mutase: purE (HUE98_05075).
1-(5-Phospho-D-ribosyl)-5-amino-4-imidazolecarboxylate <=> 1-(5'-Phosphoribosyl)-5-amino-4-(N-succinocarboxamide)-imidazole. ATP + 1-(5-Phospho-D-ribosyl)-5-amino-4-imidazolecarboxylate + L-Aspartate <=> ADP + Orthophosphate + 1-(5'-Phosphoribosyl)-5-amino-4-(N-succinocarboxamide)-imidazole (R04591, EC 6.3.2.6). Catalysed by phosphoribosylaminoimidazole-succinocarboxamide synthase: HUE98_02255.
1-(5'-Phosphoribosyl)-5-amino-4-(N-succinocarboxamide)-imidazole <=> 1-(5'-Phosphoribosyl)-5-amino-4-imidazolecarboxamide. 1-(5'-Phosphoribosyl)-5-amino-4-(N-succinocarboxamide)-imidazole <=> Fumarate + 1-(5'-Phosphoribosyl)-5-amino-4-imidazolecarboxamide (R04559, EC 4.3.2.2). Catalysed by adenylosuccinate lyase: purB (HUE98_05080).
1-(5'-Phosphoribosyl)-5-amino-4-imidazolecarboxamide <=> 1-(5'-Phosphoribosyl)-5-formamido-4-imidazolecarboxamide. 10-Formyltetrahydrofolate + 1-(5'-Phosphoribosyl)-5-amino-4-imidazolecarboxamide <=> Tetrahydrofolate + 1-(5'-Phosphoribosyl)-5-formamido-4-imidazolecarboxamide (R04560, EC 2.1.2.3). Catalysed by phosphoribosylaminoimidazolecarboxamide formyltransferase / IMP cyclohydrolase: HUE98_03600, purH.
dTDP-6-deoxy-beta-L-talose <=> dTDP-L-rhamnose (R10279, EC 5.1.3.25). Catalysed by dTDP-L-rhamnose 4-epimerase: HUE98_16675.
Enzyme N6-(dihydrolipoyl)lysine + NAD+ <=> Enzyme N6-(lipoyl)lysine + NADH + H+ (R07618, EC 1.8.1.4). Catalysed by dihydrolipoyl dehydrogenase: lpdA.

## Other genes on the map
HUE98_13340: pyruvate, phosphate dikinase [K01006; EC 2.7.9.1]
plsX (HUE98_12015): phosphate acyltransferase PlsX [K03621; EC 2.3.1.274]
HUE98_04030: hypothetical protein [K19200]

## Modules complete in this genome
Lysine biosynthesis, DAP aminotransferase pathway, aspartate => lysine (M00527)
Valine/isoleucine biosynthesis, pyruvate => valine / 2-oxobutanoate => isoleucine (M00019)
Cysteine biosynthesis, serine => cysteine (M00021)
Tryptophan biosynthesis, chorismate => tryptophan (M00023)
C10-C20 isoprenoid biosynthesis, bacteria (M00364)
Histidine biosynthesis, PRPP => histidine (M00026)
Pantothenate biosynthesis, valine/L-aspartate => pantothenate (M00119)
Leucine biosynthesis, 2-oxoisovalerate => 2-oxoisocaproate (M00432)
Heme biosynthesis, archaea, siroheme => heme (M00847)
dTDP-L-Rha biosynthesis, Glc-1P => dTDP-L-Rha (M00793)
